tyr_ana (SBRG/MetPath): Exchange and demand reactions
Organism: Escherichia coli str. K-12 substr. MG1655
323 reactions.

Boundary reactions, extracellular space, leaves the system: (R)-Propane-1,2-diol; (S)-Propane-1,2-diol; 1,4-alpha-D-glucan; 1,5-Diaminopentane; 2',3'-Cyclic AMP; 2',3'-Cyclic CMP; 2',3'-Cyclic GMP; 2',3'-Cyclic UMP; 2,3-diaminopropionate; Meso-2,6-Diaminoheptanedioate; 2-Dehydro-3-deoxy-D-gluconate; 3,4-Dihydroxyphenylacetaldehyde; 3'-AMP; 3'-cmp; 3'-GMP; 3-hydroxycinnamic acid; 3-Hydroxypropanoate; 3-(3-hydroxy-phenyl)propionate; 3'-UMP; 4-Aminobutanoate; 4-Hydroxyphenylacetaldehyde; 5-Dehydro-D-gluconate; 5-Methylthio-D-ribose; L-alanine-D-glutamate; L-alanine-D-glutamate-meso-2,6-diaminoheptanedioate; L-alanine-D-glutamate-meso-2,6-diaminoheptanedioate-D-alanine; L-alanine-L-glutamate; Acetate; Acetoacetate; Acetaldehyde; N-Acetyl-D-galactosamine; N-Acetyl-D-galactosamine 1-phosphate; N-Acetyl-D-glucosamine; N-Acetyl-D-glucosamine 1-phosphate; N-Acetyl-D-mannosamine; N-Acetylmuramate; N-Acetylneuraminate; 4-Amino-4-deoxy-L-arabinose modified core oligosaccharide lipid A; O-Acetyl-L-serine; Adenine; Adenosine; Adenosylcobalamin; Silver; Agmatine; 2-Oxoglutarate; Beta-Alanine; D-Alanine; L-Alanine; D-Alanyl-D-alanine; D-Allose; Allantoin; AMP; N-Acetyl-D-glucosamine(anhydrous)N-Acetylmuramic acid; L-Arabinose; Arbutin; Aerobactin minus Fe3; Aerobactin; L-Arginine; L-Ascorbate; L-Asparagine; Arsenite; L-Aspartate; Biotin; Butyrate (n-C4:0); Butanesulfonate; Cobinamide; Cadmium; Cys-Gly; Choline; N,N'-diacetylchitobiose; Citrate; Chloramphenicol; CMP; Core oligosaccharide lipid A; Core oligosaccharide lipid A diphosphate; Coprogen; Coprogen unloaded (no Fe(III)); L-Carnitine; D-Carnitine; Cytosine; Cu+; Hydrogen cyanide; Cyanate; D-Cysteine; L-Cysteine; Cytidine; Deoxyadenosine; DAMP; Decanoate (n-C10:0); DCMP; Deoxycytidine; Dodecanoate (n-C12:0); DGMP; Deoxyguanosine; Dihydroxyacetone; DIMP; Deoxyinosine; Dimethyl sulfide; Dimethyl sulfoxide; Dopamine; Doxorubicin; DTMP; DUMP; Deoxyuridine; (enterobacterial common antigen)x4 core oligosaccharide lipid A; Phosphoethanolamine KDO(2)-lipid (A); Enterochelin; Ethanolamine; Ethanesulfonate; Ethanol; D-Fructose 6-phosphate; Formaldehyde; Fe(III)dicitrate; Ferric 2,3-dihydroxybenzoylserine; Fe(III)hydroxamate; Fe(III)hydoxamate, unloaded; Ferrichrome; Ferrichrome minus Fe(III); Fe-enterobactin; Ferroxamine; Ferroxamine minus Fe(3); Formate; D-Fructose; Fructoselysine; D-Fructuronate; L-Fucose; Fumarate; Fusidic acid; D-Glucose 1-phosphate; Sn-Glycero-3-phosphocholine; Sn-Glycero-3-phosphoethanolamine; Glycerophosphoglycerol; Sn-Glycero-3-phospho-1-inositol; Glycerophosphoserine; D-Glucose 6-phosphate; D-Galactose; Beta D-Galactose; Alpha-D-Galactose 1-phosphate; D-Galactarate; D-Galactonate; L-Galactonate; Galactitol; D-Galacturonate; D-Glucosamine; D-Glucosamine 6-phosphate; Gamma-butyrobetaine; GDP; D-Gluconate; D-Glucarate; D-Glucuronate.
Boundary reactions, extracellular space, leaves the system: D-Glucuronate 1-phosphate; L-Glutamine; L-Glutamate; Glycine; D-Glyceraldehyde; Glycine betaine; Glycerol; (R)-Glycerate; Glycerol 2-phosphate; Glycerol 3-phosphate; Glycolate; GMP; Guanosine; Oxidized glutathione; Reduced glutathione; GTP; Guanine; H2; Hydrogen peroxide; Hydrogen sulfide; Hepta-acylated core oligosaccharide lipid A (E. coli); Hepta-acylated KDO(2)-lipid (A); Hexadecanoate (n-C16:0); Hexadecenoate (n-C16:1); Hg2+; L-Histidine; L-Homoserine; Hexanoate (n-C6:0); Hypoxanthine; L-Idonate; L-Isoleucine; IMP; Indole; Myo-Inositol; Inosine; Isethionic acid; KDO(2)-lipid IV(A); D-Lactate; L-Lactate; Lactose; L-Leucine; KDO(2)-lipid (A); Cold adapted KDO(2)-lipid (A); Lipoate; L-Lysine; L-Lyxose; D-Malate; L-Malate; Maltose; Maltohexaose; Maltopentaose; Maltotriose; Maltotetraose; D-Mannose; D-Mannose 6-phosphate; 2(alpha-D-Mannosyl)-D-glycerate; Melibiose; Methanol; D-Methionine; L-Methionine; L-methionine-R-sulfoxide; L-Methionine Sulfoxide; Minocycline; Myo-Inositol hexakisphosphate; S-Methyl-L-methionine; D-Mannitol; Methanesulfonate; Nitrous oxide; Nicotinate; NMN; Nitric oxide; Nitrite; Nitrate; Novobiocin; (O16 antigen)x4 core oligosaccharide lipid A; Superoxide anion; Octadecanoate (n-C18:0); Octadecenoate (n-C18:1); Octanoate (n-C8:0); Ornithine; Orotate; Phenylacetaldehyde; Phenethylamine; L-Phenylalanine; Protoheme; (R)-Pantothenate; Propionate (n-C3:0); Propanal; Phenylpropanoate; Phosphonate; L-Proline; L-Prolinylglycine; Psicoselysine; O-Phospho-L-serine; Putrescine; Pyridoxamine; Pyridoxal; Pyridoxine; Pyruvate; Quinate; Alpha-D-Ribose 5-phosphate; Rifampin; D-Ribose; L-Rhamnose; D-Sorbitol; D-Serine; L-Serine; Shikimate; Sulfur dioxide; Sulfite; Spermidine; Succinate; Sucrose; Sulfoacetate; D-tartrate; L-tartrate; Taurine; Thiocyanate; Thiamin; L-Threonine; L-Threonine O-3-phosphate; Thymine; Thymidine; Trimethylamine; Trimethylamine N-oxide; Trehalose; L-Tryptophan; Thiosulfate; Tetradecanoate (n-C14:0); Tetradecenoate (n-C14:1); Tetracycline; Tyramine; Phosphotyrosine; UDP-N-acetyl-D-glucosamine; UDP-N-acetyl-D-galactosamine; UDPglucose; UDPgalactose; UDP-D-glucuronate; UMP; Uracil; Urea; Uridine; L-Valine; Xanthine; Xanthosine 5'-phosphate; Xanthosine; D-Xylose; L-Xylulose.
Boundary reactions, extracellular space, both ways: Calcium; Cob(I)alamin; Chloride; CO2; Co2+; Cu2+; Fe2+; Fe3+; H+; H2O; Potassium; Magnesium; Mn2+; Molybdate; Sodium; Ammonium; Nickel; O2; Phosphate; Selenate; Selenite; Sulfate; Tungstate; L-Tyrosine; Zinc.